pcSecKmarx (edkerk/pcSecYeastSpecies): Transport (part 67 of 103)
Organism: an organism or community that the file does not name
21455 reactions and 269 genes.
The model file names no subsystems; reactions are grouped by the subsystem or pathway that their identifiers have in BiGG, VMH, KEGG or MetaCyc, so a group may be only a fragment of its pathway.

reaction | equation | compartment | EC | gene rule | PMID
r_1324_13_rvs_complex_formation | KLMA_70050_folding [cell envelope] → r 1324 13 rvs complex [cytoplasm] | several | - | - | -
r_1331_13_fwd_complex_formation | KLMA_70050_folding [cell envelope] → r 1331 13 fwd complex [cytoplasm] | several | - | - | -
r_1331_13_rvs_complex_formation | KLMA_70050_folding [cell envelope] → r 1331 13 rvs complex [cytoplasm] | several | - | - | -
r_1334_13_fwd_complex_formation | KLMA_70050_folding [cell envelope] → r 1334 13 fwd complex [cytoplasm] | several | - | - | -
r_1334_13_rvs_complex_formation | KLMA_70050_folding [cell envelope] → r 1334 13 rvs complex [cytoplasm] | several | - | - | -
r_1335_13_fwd_complex_formation | KLMA_70050_folding [cell envelope] → r 1335 13 fwd complex [cytoplasm] | several | - | - | -
r_1335_13_rvs_complex_formation | KLMA_70050_folding [cell envelope] → r 1335 13 rvs complex [cytoplasm] | several | - | - | -
r_1336_13_fwd_complex_formation | KLMA_70050_folding [cell envelope] → r 1336 13 fwd complex [cytoplasm] | several | - | - | -
r_1336_13_rvs_complex_formation | KLMA_70050_folding [cell envelope] → r 1336 13 rvs complex [cytoplasm] | several | - | - | -
r_1337_13_fwd_complex_formation | KLMA_70050_folding [cell envelope] → r 1337 13 fwd complex [cytoplasm] | several | - | - | -
r_1337_13_rvs_complex_formation | KLMA_70050_folding [cell envelope] → r 1337 13 rvs complex [cytoplasm] | several | - | - | -
r_1338_13_fwd_complex_formation | KLMA_70050_folding [cell envelope] → r 1338 13 fwd complex [cytoplasm] | several | - | - | -
r_1338_13_rvs_complex_formation | KLMA_70050_folding [cell envelope] → r 1338 13 rvs complex [cytoplasm] | several | - | - | -
r_1339_13_fwd_complex_formation | KLMA_70050_folding [cell envelope] → r 1339 13 fwd complex [cytoplasm] | several | - | - | -
r_1339_13_rvs_complex_formation | KLMA_70050_folding [cell envelope] → r 1339 13 rvs complex [cytoplasm] | several | - | - | -
r_1343_13_fwd_complex_formation | KLMA_70050_folding [cell envelope] → r 1343 13 fwd complex [cytoplasm] | several | - | - | -
r_1343_13_rvs_complex_formation | KLMA_70050_folding [cell envelope] → r 1343 13 rvs complex [cytoplasm] | several | - | - | -
r_1344_13_fwd_complex_formation | KLMA_70050_folding [cell envelope] → r 1344 13 fwd complex [cytoplasm] | several | - | - | -
r_1344_13_rvs_complex_formation | KLMA_70050_folding [cell envelope] → r 1344 13 rvs complex [cytoplasm] | several | - | - | -
r_1350_13_fwd_complex_formation | KLMA_70050_folding [cell envelope] → r 1350 13 fwd complex [cytoplasm] | several | - | - | -
r_1350_13_rvs_complex_formation | KLMA_70050_folding [cell envelope] → r 1350 13 rvs complex [cytoplasm] | several | - | - | -
r_1355_13_fwd_complex_formation | KLMA_70050_folding [cell envelope] → r 1355 13 fwd complex [cytoplasm] | several | - | - | -
r_1355_13_rvs_complex_formation | KLMA_70050_folding [cell envelope] → r 1355 13 rvs complex [cytoplasm] | several | - | - | -
r_1382_14_fwd_complex_formation | KLMA_70050_folding [cell envelope] → r 1382 14 fwd complex [cytoplasm] | several | - | - | -
r_1382_14_rvs_complex_formation | KLMA_70050_folding [cell envelope] → r 1382 14 rvs complex [cytoplasm] | several | - | - | -
r_1390_13_fwd_complex_formation | KLMA_70050_folding [cell envelope] → r 1390 13 fwd complex [cytoplasm] | several | - | - | -
r_1390_13_rvs_complex_formation | KLMA_70050_folding [cell envelope] → r 1390 13 rvs complex [cytoplasm] | several | - | - | -
r_1398_13_fwd_complex_formation | KLMA_70050_folding [cell envelope] → r 1398 13 fwd complex [cytoplasm] | several | - | - | -
r_1398_13_rvs_complex_formation | KLMA_70050_folding [cell envelope] → r 1398 13 rvs complex [cytoplasm] | several | - | - | -
r_1562_13_fwd_complex_formation | KLMA_70050_folding [cell envelope] → r 1562 13 fwd complex [cytoplasm] | several | - | - | -
r_1562_13_rvs_complex_formation | KLMA_70050_folding [cell envelope] → r 1562 13 rvs complex [cytoplasm] | several | - | - | -
r_1568_13_fwd_complex_formation | KLMA_70050_folding [cell envelope] → r 1568 13 fwd complex [cytoplasm] | several | - | - | -
r_1568_13_rvs_complex_formation | KLMA_70050_folding [cell envelope] → r 1568 13 rvs complex [cytoplasm] | several | - | - | -
r_1569_13_fwd_complex_formation | KLMA_70050_folding [cell envelope] → r 1569 13 fwd complex [cytoplasm] | several | - | - | -
r_1569_13_rvs_complex_formation | KLMA_70050_folding [cell envelope] → r 1569 13 rvs complex [cytoplasm] | several | - | - | -
r_1585_13_fwd_complex_formation | KLMA_70050_folding [cell envelope] → r 1585 13 fwd complex [cytoplasm] | several | - | - | -
r_1585_13_rvs_complex_formation | KLMA_70050_folding [cell envelope] → r 1585 13 rvs complex [cytoplasm] | several | - | - | -
r_1586_13_fwd_complex_formation | KLMA_70050_folding [cell envelope] → r 1586 13 fwd complex [cytoplasm] | several | - | - | -
r_1586_13_rvs_complex_formation | KLMA_70050_folding [cell envelope] → r 1586 13 rvs complex [cytoplasm] | several | - | - | -
r_1588_13_fwd_complex_formation | KLMA_70050_folding [cell envelope] → r 1588 13 fwd complex [cytoplasm] | several | - | - | -
r_1588_13_rvs_complex_formation | KLMA_70050_folding [cell envelope] → r 1588 13 rvs complex [cytoplasm] | several | - | - | -
r_1589_13_fwd_complex_formation | KLMA_70050_folding [cell envelope] → r 1589 13 fwd complex [cytoplasm] | several | - | - | -
r_1589_13_rvs_complex_formation | KLMA_70050_folding [cell envelope] → r 1589 13 rvs complex [cytoplasm] | several | - | - | -
r_1590_13_fwd_complex_formation | KLMA_70050_folding [cell envelope] → r 1590 13 fwd complex [cytoplasm] | several | - | - | -
r_1590_13_rvs_complex_formation | KLMA_70050_folding [cell envelope] → r 1590 13 rvs complex [cytoplasm] | several | - | - | -
Importing KLMA_70077 into m | KLMA 70077 peptide [cytoplasm] → KLMA 70077 peptide [mitochondrion] | several | - | - | -
export KLMA_70077 subunit from m | KLMA 70077 subunit [mitochondrion] → KLMA 70077 subunit [cytoplasm] | several | - | - | -
KLMA_70083_Post_translation_PSTA_sec_BIP_NEFS_complex | 16 ATP [cytoplasm] + 16 H2O [cytoplasm] + KLMA 70083 translocate 3 [cytoplasm] → 16 H+ [cytoplasm] + 16 ADP [cytoplasm] + 16 phosphate [cytoplasm] + KLMA_70083 [endoplasmic reticulum] | several | - | - | -
KLMA_70083_Survaliancecplx formation of misfoled protein_Yos9p_Hrd1p_Hrd3p | 8 Ubiquitin for Transfer [cytoplasm] + KLMA_70083_misf_G5 [endoplasmic reticulum] → 8 Ubiquitin [cytoplasm] + KLMA 70083 misf G6 [cytoplasm] | several | - | - | -
KLMA 70083 mature LDSV Arf1p Sec3p Sec5p Sec6p Sec8p Sec10p Sec15p Exo70p Exo84p Sec4p Chc1p Clc1p | H2O [cytoplasm] + GTP [cytoplasm] + KLMA 70083 mature[Golgi] [Golgi] → H+ [cytoplasm] + phosphate [cytoplasm] + GDP [cytoplasm] + KLMA_70083_folding [cell envelope] | several | - | - | -
r_1394_4_fwd_complex_formation | KLMA_70083_folding [cell envelope] → r 1394 4 fwd complex [cytoplasm] | several | - | - | -
r_1394_4_rvs_complex_formation | KLMA_70083_folding [cell envelope] → r 1394 4 rvs complex [cytoplasm] | several | - | - | -
r_1396_1_complex_formation | KLMA_70083_folding [cell envelope] → r 1396 1 complex [cytoplasm] | several | - | - | -
r_1404_1_complex_formation | KLMA_70083_folding [cell envelope] → r 1404 1 complex [cytoplasm] | several | - | - | -
KLMA_70086 Signal peptidase | H2O [cytoplasm] + KLMA 70086 translocate 3 [cytoplasm] → KLMA_70086 [endoplasmic reticulum] + KLMA_70086_sp [endoplasmic reticulum] | several | - | - | -
KLMA_70086_ERNG_NG_OSTC_complex ER N-glycosylation | 5 Glucose(3)Mannose(9)GlucoseNAc(2)-PP-dolichol [endoplasmic reticulum] + KLMA_70086 [endoplasmic reticulum] → 5 dolichyl phosphate[endoplasmic reticulum] + KLMA_70086_G3M9 [endoplasmic reticulum] | several | - | - | -
KLMA_70086_export sp to cytosol | KLMA_70086_sp [endoplasmic reticulum] → KLMA 70086 sp [cytoplasm] | several | - | - | -
KLMA_70086_M9_Survaliancecplx formation of misfoled protein_Yos9p_Hrd1p_Hrd3p | 8 Ubiquitin for Transfer [cytoplasm] + KLMA_70086_M9_misf_G5 [endoplasmic reticulum] → 8 Ubiquitin [cytoplasm] + KLMA 70086 M9 misf G6 [cytoplasm] | several | - | - | -
KLMA 70086 M9 ERAD sec Dsk2p Rad23p Png1p Uba1p complex | KLMA 70086 M9 misf G6 [cytoplasm] → 10 N-acetyl-alpha-D-glucosamine 1-phosphate [cytoplasm] + 35 D-mannose [endoplasmic reticulum] + KLMA 70086 misfolding [cytoplasm] | several | - | - | -
KLMA 70086 M8 GNG G4 mature transportFromGolgiToOthercompartment | KLMA 70086 M8 GNG G4 mature[Golgi] [Golgi] → KLMA 70086 folding [cytoplasm] | several | - | - | -
KLMA_70104 Signal peptidase | H2O [cytoplasm] + KLMA 70104 translocate 3 [cytoplasm] → KLMA_70104 [endoplasmic reticulum] + KLMA_70104_sp [endoplasmic reticulum] | several | - | - | -
KLMA_70104_ERNG_NG_OSTC_complex ER N-glycosylation | 6 Glucose(3)Mannose(9)GlucoseNAc(2)-PP-dolichol [endoplasmic reticulum] + KLMA_70104 [endoplasmic reticulum] → 6 dolichyl phosphate[endoplasmic reticulum] + KLMA_70104_G3M9 [endoplasmic reticulum] | several | - | - | -
KLMA_70104_export sp to cytosol | KLMA_70104_sp [endoplasmic reticulum] → KLMA 70104 sp [cytoplasm] | several | - | - | -
KLMA_70104_M9_Survaliancecplx formation of misfoled protein_Yos9p_Hrd1p_Hrd3p | 8 Ubiquitin for Transfer [cytoplasm] + KLMA_70104_M9_misf_G5 [endoplasmic reticulum] → 8 Ubiquitin [cytoplasm] + KLMA 70104 M9 misf G6 [cytoplasm] | several | - | - | -
KLMA 70104 M9 ERAD sec Dsk2p Rad23p Png1p Uba1p complex | KLMA 70104 M9 misf G6 [cytoplasm] → 12 N-acetyl-alpha-D-glucosamine 1-phosphate [cytoplasm] + 42 D-mannose [endoplasmic reticulum] + KLMA 70104 misfolding [cytoplasm] | several | - | - | -
KLMA 70104 M8 GNG G4 mature LDSV Arf1p Sec3p Sec5p Sec6p Sec8p Sec10p Sec15p Exo70p Exo84p Sec4p Chc1p Clc1p | H2O [cytoplasm] + GTP [cytoplasm] + KLMA 70104 M8 GNG G4 mature[Golgi] [Golgi] → H+ [cytoplasm] + phosphate [cytoplasm] + GDP [cytoplasm] + KLMA_70104_folding [cell envelope] | several | - | - | -
r_1176_1_fwd_complex_formation | KLMA_70104_folding [cell envelope] → r 1176 1 fwd complex [cytoplasm] | several | - | - | -
r_1176_1_rvs_complex_formation | KLMA_70104_folding [cell envelope] → r 1176 1 rvs complex [cytoplasm] | several | - | - | -
KLMA_70145_Post_translation_PSTA_sec_BIP_NEFS_complex | 17 ATP [cytoplasm] + 17 H2O [cytoplasm] + KLMA 70145 translocate 3 [cytoplasm] → 17 H+ [cytoplasm] + 17 ADP [cytoplasm] + 17 phosphate [cytoplasm] + KLMA_70145 [endoplasmic reticulum] | several | - | - | -
KLMA_70145_Survaliancecplx formation of misfoled protein_Yos9p_Hrd1p_Hrd3p | 8 Ubiquitin for Transfer [cytoplasm] + KLMA_70145_misf_G5 [endoplasmic reticulum] → 8 Ubiquitin [cytoplasm] + KLMA 70145 misf G6 [cytoplasm] | several | - | - | -
KLMA 70145 mature LDSV Arf1p Sec3p Sec5p Sec6p Sec8p Sec10p Sec15p Exo70p Exo84p Sec4p Chc1p Clc1p | H2O [cytoplasm] + GTP [cytoplasm] + KLMA 70145 mature[Golgi] [Golgi] → H+ [cytoplasm] + phosphate [cytoplasm] + GDP [cytoplasm] + KLMA_70145_folding [cell envelope] | several | - | - | -
r_1321_24_fwd_complex_formation | KLMA_70145_folding [cell envelope] → r 1321 24 fwd complex [cytoplasm] | several | - | - | -
r_1321_24_rvs_complex_formation | KLMA_70145_folding [cell envelope] → r 1321 24 rvs complex [cytoplasm] | several | - | - | -
r_1323_24_fwd_complex_formation | KLMA_70145_folding [cell envelope] → r 1323 24 fwd complex [cytoplasm] | several | - | - | -
r_1323_24_rvs_complex_formation | KLMA_70145_folding [cell envelope] → r 1323 24 rvs complex [cytoplasm] | several | - | - | -
r_1324_24_fwd_complex_formation | KLMA_70145_folding [cell envelope] → r 1324 24 fwd complex [cytoplasm] | several | - | - | -
r_1324_24_rvs_complex_formation | KLMA_70145_folding [cell envelope] → r 1324 24 rvs complex [cytoplasm] | several | - | - | -
r_1331_24_fwd_complex_formation | KLMA_70145_folding [cell envelope] → r 1331 24 fwd complex [cytoplasm] | several | - | - | -
r_1331_24_rvs_complex_formation | KLMA_70145_folding [cell envelope] → r 1331 24 rvs complex [cytoplasm] | several | - | - | -
r_1334_24_fwd_complex_formation | KLMA_70145_folding [cell envelope] → r 1334 24 fwd complex [cytoplasm] | several | - | - | -
r_1334_24_rvs_complex_formation | KLMA_70145_folding [cell envelope] → r 1334 24 rvs complex [cytoplasm] | several | - | - | -
r_1335_24_fwd_complex_formation | KLMA_70145_folding [cell envelope] → r 1335 24 fwd complex [cytoplasm] | several | - | - | -
r_1335_24_rvs_complex_formation | KLMA_70145_folding [cell envelope] → r 1335 24 rvs complex [cytoplasm] | several | - | - | -
r_1336_24_fwd_complex_formation | KLMA_70145_folding [cell envelope] → r 1336 24 fwd complex [cytoplasm] | several | - | - | -
r_1336_24_rvs_complex_formation | KLMA_70145_folding [cell envelope] → r 1336 24 rvs complex [cytoplasm] | several | - | - | -
r_1337_24_fwd_complex_formation | KLMA_70145_folding [cell envelope] → r 1337 24 fwd complex [cytoplasm] | several | - | - | -
r_1337_24_rvs_complex_formation | KLMA_70145_folding [cell envelope] → r 1337 24 rvs complex [cytoplasm] | several | - | - | -
r_1338_24_fwd_complex_formation | KLMA_70145_folding [cell envelope] → r 1338 24 fwd complex [cytoplasm] | several | - | - | -
r_1338_24_rvs_complex_formation | KLMA_70145_folding [cell envelope] → r 1338 24 rvs complex [cytoplasm] | several | - | - | -
r_1339_24_fwd_complex_formation | KLMA_70145_folding [cell envelope] → r 1339 24 fwd complex [cytoplasm] | several | - | - | -
r_1339_24_rvs_complex_formation | KLMA_70145_folding [cell envelope] → r 1339 24 rvs complex [cytoplasm] | several | - | - | -
r_1343_24_fwd_complex_formation | KLMA_70145_folding [cell envelope] → r 1343 24 fwd complex [cytoplasm] | several | - | - | -
r_1343_24_rvs_complex_formation | KLMA_70145_folding [cell envelope] → r 1343 24 rvs complex [cytoplasm] | several | - | - | -
r_1344_24_fwd_complex_formation | KLMA_70145_folding [cell envelope] → r 1344 24 fwd complex [cytoplasm] | several | - | - | -
r_1344_24_rvs_complex_formation | KLMA_70145_folding [cell envelope] → r 1344 24 rvs complex [cytoplasm] | several | - | - | -
r_1350_24_fwd_complex_formation | KLMA_70145_folding [cell envelope] → r 1350 24 fwd complex [cytoplasm] | several | - | - | -
r_1350_24_rvs_complex_formation | KLMA_70145_folding [cell envelope] → r 1350 24 rvs complex [cytoplasm] | several | - | - | -
r_1355_24_fwd_complex_formation | KLMA_70145_folding [cell envelope] → r 1355 24 fwd complex [cytoplasm] | several | - | - | -
r_1355_24_rvs_complex_formation | KLMA_70145_folding [cell envelope] → r 1355 24 rvs complex [cytoplasm] | several | - | - | -
r_1380_22_fwd_complex_formation | KLMA_70145_folding [cell envelope] → r 1380 22 fwd complex [cytoplasm] | several | - | - | -
r_1380_22_rvs_complex_formation | KLMA_70145_folding [cell envelope] → r 1380 22 rvs complex [cytoplasm] | several | - | - | -
r_1381_22_fwd_complex_formation | KLMA_70145_folding [cell envelope] → r 1381 22 fwd complex [cytoplasm] | several | - | - | -
r_1381_22_rvs_complex_formation | KLMA_70145_folding [cell envelope] → r 1381 22 rvs complex [cytoplasm] | several | - | - | -
r_1382_25_fwd_complex_formation | KLMA_70145_folding [cell envelope] → r 1382 25 fwd complex [cytoplasm] | several | - | - | -
r_1382_25_rvs_complex_formation | KLMA_70145_folding [cell envelope] → r 1382 25 rvs complex [cytoplasm] | several | - | - | -
r_1383_9_fwd_complex_formation | KLMA_70145_folding [cell envelope] → r 1383 9 fwd complex [cytoplasm] | several | - | - | -
r_1383_9_rvs_complex_formation | KLMA_70145_folding [cell envelope] → r 1383 9 rvs complex [cytoplasm] | several | - | - | -
r_1390_24_fwd_complex_formation | KLMA_70145_folding [cell envelope] → r 1390 24 fwd complex [cytoplasm] | several | - | - | -
r_1390_24_rvs_complex_formation | KLMA_70145_folding [cell envelope] → r 1390 24 rvs complex [cytoplasm] | several | - | - | -
r_1398_24_fwd_complex_formation | KLMA_70145_folding [cell envelope] → r 1398 24 fwd complex [cytoplasm] | several | - | - | -
r_1398_24_rvs_complex_formation | KLMA_70145_folding [cell envelope] → r 1398 24 rvs complex [cytoplasm] | several | - | - | -
r_1426_16_fwd_complex_formation | KLMA_70145_folding [cell envelope] → r 1426 16 fwd complex [cytoplasm] | several | - | - | -
r_1426_16_rvs_complex_formation | KLMA_70145_folding [cell envelope] → r 1426 16 rvs complex [cytoplasm] | several | - | - | -
r_1434_16_fwd_complex_formation | KLMA_70145_folding [cell envelope] → r 1434 16 fwd complex [cytoplasm] | several | - | - | -
r_1434_16_rvs_complex_formation | KLMA_70145_folding [cell envelope] → r 1434 16 rvs complex [cytoplasm] | several | - | - | -
r_1562_26_fwd_complex_formation | KLMA_70145_folding [cell envelope] → r 1562 26 fwd complex [cytoplasm] | several | - | - | -
r_1562_26_rvs_complex_formation | KLMA_70145_folding [cell envelope] → r 1562 26 rvs complex [cytoplasm] | several | - | - | -
r_1568_26_fwd_complex_formation | KLMA_70145_folding [cell envelope] → r 1568 26 fwd complex [cytoplasm] | several | - | - | -
r_1568_26_rvs_complex_formation | KLMA_70145_folding [cell envelope] → r 1568 26 rvs complex [cytoplasm] | several | - | - | -
r_1569_26_fwd_complex_formation | KLMA_70145_folding [cell envelope] → r 1569 26 fwd complex [cytoplasm] | several | - | - | -
r_1569_26_rvs_complex_formation | KLMA_70145_folding [cell envelope] → r 1569 26 rvs complex [cytoplasm] | several | - | - | -
KLMA_70152 Signal peptidase | H2O [cytoplasm] + KLMA 70152 translocate 3 [cytoplasm] → KLMA_70152 [endoplasmic reticulum] + KLMA_70152_sp [endoplasmic reticulum] | several | - | - | -
KLMA_70152_OG_EROG_Pmt2p_Pmt5p_Pmt1p_Pmt6p_Pmt4p_Pmt3p_complex ER O-glycosylation | dolichyl D-mannosyl phosphate [endoplasmic reticulum] + KLMA_70152 [endoplasmic reticulum] → dolichyl phosphate[endoplasmic reticulum] + KLMA_70152_OG_M1 [endoplasmic reticulum] | several | - | - | -
KLMA_70152_OG_M1_ERNG_NG_OSTC_complex ER N-glycosylation | Glucose(3)Mannose(9)GlucoseNAc(2)-PP-dolichol [endoplasmic reticulum] + KLMA_70152_OG_M1 [endoplasmic reticulum] → dolichyl phosphate[endoplasmic reticulum] + KLMA_70152_OG_M1_G3M9 [endoplasmic reticulum] | several | - | - | -
KLMA_70152_export sp to cytosol | KLMA_70152_sp [endoplasmic reticulum] → KLMA 70152 sp [cytoplasm] | several | - | - | -
KLMA_70152_OG_M1_M9_Survaliancecplx formation of misfoled protein_Yos9p_Hrd1p_Hrd3p | 8 Ubiquitin for Transfer [cytoplasm] + KLMA_70152_OG_M1_M9_misf_G5 [endoplasmic reticulum] → 8 Ubiquitin [cytoplasm] + KLMA 70152 OG M1 M9 misf G6 [cytoplasm] | several | - | - | -
KLMA 70152 OG M1 M9 ERAD sec Dsk2p Rad23p Png1p Uba1p complex | KLMA 70152 OG M1 M9 misf G6 [cytoplasm] → 2 N-acetyl-alpha-D-glucosamine 1-phosphate [cytoplasm] + 8 D-mannose [endoplasmic reticulum] + KLMA 70152 misfolding [cytoplasm] | several | - | - | -
KLMA_70152_OG_M1_M8_GNG_G4_GOG_G2_mature_Direct vacuol transit pathway_Apl6p_Aps3p_Apm3p_Apl5p_Vam3p_Clc1p_Chc1p_Arf1p_Swa2p_Vps1p | 4 H2O [cytoplasm] + 4 GTP [cytoplasm] + KLMA 70152 OG M1 M8 GNG G4 GOG G2 mature[Golgi] [Golgi] → 4 H+ [cytoplasm] + 4 phosphate [cytoplasm] + 4 GDP [cytoplasm] + KLMA_70152_folding [vacuolar membrane] | several | - | - | -
r_1318_6_complex_formation | KLMA_70152_folding [vacuolar membrane] → r 1318 6 complex [cytoplasm] | several | - | - | -
r_1319_6_fwd_complex_formation | KLMA_70152_folding [vacuolar membrane] → r 1319 6 fwd complex [cytoplasm] | several | - | - | -
r_1319_6_rvs_complex_formation | KLMA_70152_folding [vacuolar membrane] → r 1319 6 rvs complex [cytoplasm] | several | - | - | -
r_1327_6_complex_formation | KLMA_70152_folding [vacuolar membrane] → r 1327 6 complex [cytoplasm] | several | - | - | -
r_1330_6_complex_formation | KLMA_70152_folding [vacuolar membrane] → r 1330 6 complex [cytoplasm] | several | - | - | -
r_1342_6_complex_formation | KLMA_70152_folding [vacuolar membrane] → r 1342 6 complex [cytoplasm] | several | - | - | -
r_1354_6_complex_formation | KLMA_70152_folding [vacuolar membrane] → r 1354 6 complex [cytoplasm] | several | - | - | -
r_1356_4_complex_formation | KLMA_70152_folding [vacuolar membrane] → r 1356 4 complex [cytoplasm] | several | - | - | -
r_1357_7_complex_formation | KLMA_70152_folding [vacuolar membrane] → r 1357 7 complex [cytoplasm] | several | - | - | -
r_1358_2_complex_formation | KLMA_70152_folding [vacuolar membrane] → r 1358 2 complex [cytoplasm] | several | - | - | -
r_1361_6_complex_formation | KLMA_70152_folding [vacuolar membrane] → r 1361 6 complex [cytoplasm] | several | - | - | -
r_1362_4_complex_formation | KLMA_70152_folding [vacuolar membrane] → r 1362 4 complex [cytoplasm] | several | - | - | -
r_1363_7_complex_formation | KLMA_70152_folding [vacuolar membrane] → r 1363 7 complex [cytoplasm] | several | - | - | -
r_1364_6_complex_formation | KLMA_70152_folding [vacuolar membrane] → r 1364 6 complex [cytoplasm] | several | - | - | -
r_1365_6_complex_formation | KLMA_70152_folding [vacuolar membrane] → r 1365 6 complex [cytoplasm] | several | - | - | -
r_1367_7_complex_formation | KLMA_70152_folding [vacuolar membrane] → r 1367 7 complex [cytoplasm] | several | - | - | -
r_1368_4_complex_formation | KLMA_70152_folding [vacuolar membrane] → r 1368 4 complex [cytoplasm] | several | - | - | -
r_1369_6_complex_formation | KLMA_70152_folding [vacuolar membrane] → r 1369 6 complex [cytoplasm] | several | - | - | -
r_1371_6_complex_formation | KLMA_70152_folding [vacuolar membrane] → r 1371 6 complex [cytoplasm] | several | - | - | -
r_1373_6_complex_formation | KLMA_70152_folding [vacuolar membrane] → r 1373 6 complex [cytoplasm] | several | - | - | -
r_1374_6_complex_formation | KLMA_70152_folding [vacuolar membrane] → r 1374 6 complex [cytoplasm] | several | - | - | -
r_1375_6_complex_formation | KLMA_70152_folding [vacuolar membrane] → r 1375 6 complex [cytoplasm] | several | - | - | -
r_1376_6_complex_formation | KLMA_70152_folding [vacuolar membrane] → r 1376 6 complex [cytoplasm] | several | - | - | -
r_1377_7_complex_formation | KLMA_70152_folding [vacuolar membrane] → r 1377 7 complex [cytoplasm] | several | - | - | -
r_1378_7_complex_formation | KLMA_70152_folding [vacuolar membrane] → r 1378 7 complex [cytoplasm] | several | - | - | -
r_1379_6_complex_formation | KLMA_70152_folding [vacuolar membrane] → r 1379 6 complex [cytoplasm] | several | - | - | -
r_1401_6_complex_formation | KLMA_70152_folding [vacuolar membrane] → r 1401 6 complex [cytoplasm] | several | - | - | -
r_1402_6_complex_formation | KLMA_70152_folding [vacuolar membrane] → r 1402 6 complex [cytoplasm] | several | - | - | -
r_1403_6_complex_formation | KLMA_70152_folding [vacuolar membrane] → r 1403 6 complex [cytoplasm] | several | - | - | -
r_1559_6_complex_formation | KLMA_70152_folding [vacuolar membrane] → r 1559 6 complex [cytoplasm] | several | - | - | -
r_1560_6_complex_formation | KLMA_70152_folding [vacuolar membrane] → r 1560 6 complex [cytoplasm] | several | - | - | -
Importing KLMA_70175 into m | KLMA 70175 peptide [cytoplasm] → KLMA 70175 peptide [mitochondrion] | several | - | - | -
export KLMA_70175 subunit from m | KLMA 70175 subunit [mitochondrion] → KLMA 70175 subunit [cytoplasm] | several | - | - | -
Importing KLMA_70184 into m | KLMA 70184 peptide [cytoplasm] → KLMA 70184 peptide [mitochondrion] | several | - | - | -
export KLMA_70184 subunit from m | KLMA 70184 subunit [mitochondrion] → KLMA 70184 subunit [cytoplasm] | several | - | - | -
KLMA_70185 Signal peptidase | H2O [cytoplasm] + KLMA 70185 translocate 3 [cytoplasm] → KLMA_70185 [endoplasmic reticulum] + KLMA_70185_sp [endoplasmic reticulum] | several | - | - | -
KLMA_70185_ERNG_NG_OSTC_complex ER N-glycosylation | Glucose(3)Mannose(9)GlucoseNAc(2)-PP-dolichol [endoplasmic reticulum] + KLMA_70185 [endoplasmic reticulum] → dolichyl phosphate[endoplasmic reticulum] + KLMA_70185_G3M9 [endoplasmic reticulum] | several | - | - | -
KLMA_70185_export sp to cytosol | KLMA_70185_sp [endoplasmic reticulum] → KLMA 70185 sp [cytoplasm] | several | - | - | -
KLMA 70185 M9 ERADM sec Sbh1p Sss1p Ssh1p Cdc48p Ubx2p Ufd1p Npl4p complex | 8 Ubiquitin for Transfer [cytoplasm] + KLMA_70185_M9_misf_G5 [endoplasmic reticulum] → 8 Ubiquitin [cytoplasm] + KLMA 70185 M9 misf G6 [cytoplasm] | several | - | - | -
KLMA 70185 M9 ERAD sec Dsk2p Rad23p Png1p Uba1p complex | KLMA 70185 M9 misf G6 [cytoplasm] → 2 N-acetyl-alpha-D-glucosamine 1-phosphate [cytoplasm] + 7 D-mannose [endoplasmic reticulum] + KLMA 70185 misfolding [cytoplasm] | several | - | - | -
KLMA 70185 M8 GNG G4 mature GLER COPI formation Arf1p Gea1p Gea2p Rer1p Erd2p Cop1p Sec26p Sec27p Sec21p Ret2p Sec28p Ret3p | 2 H2O [cytoplasm] + 2 GTP [cytoplasm] + KLMA 70185 M8 GNG G4 mature[Golgi] [Golgi] → 2 H+ [cytoplasm] + 2 phosphate [cytoplasm] + 2 GDP [cytoplasm] + KLMA 70185 M8 GNG G4 mature COPI G1 [cytoplasm] | several | - | - | -
KLMA 70185 M8 GNG G4 mature GLER COPI uncoating and fission Rer1p Ret2p Cop1p Sec27p Sec21p Bet1p | KLMA 70185 M8 GNG G4 mature COPI G1 [cytoplasm] → KLMA_70185_mature [endoplasmic reticulum] | several | - | - | -
KLMA_70185_M8_GNG_G4_mature_GLER3_final demand | KLMA_70185_mature [endoplasmic reticulum] → KLMA_70185_folding [endoplasmic reticulum membrane] | several | - | - | -
r_0333_complex_formation | KLMA_70185_folding [endoplasmic reticulum membrane] → r 0333 complex [cytoplasm] | several | - | - | -
r_0334_complex_formation | KLMA_70185_folding [endoplasmic reticulum membrane] → r 0334 complex [cytoplasm] | several | - | - | -
KLMA_70186_Post_translation_PSTA_sec_BIP_NEFS_complex | 13 ATP [cytoplasm] + 13 H2O [cytoplasm] + KLMA 70186 translocate 3 [cytoplasm] → 13 H+ [cytoplasm] + 13 ADP [cytoplasm] + 13 phosphate [cytoplasm] + KLMA_70186 [endoplasmic reticulum] | several | - | - | -
KLMA_70186_Survaliancecplx formation of misfoled protein_Yos9p_Hrd1p_Hrd3p | 8 Ubiquitin for Transfer [cytoplasm] + KLMA_70186_misf_G5 [endoplasmic reticulum] → 8 Ubiquitin [cytoplasm] + KLMA 70186 misf G6 [cytoplasm] | several | - | - | -
KLMA 70186 mature LDSV Arf1p Sec3p Sec5p Sec6p Sec8p Sec10p Sec15p Exo70p Exo84p Sec4p Chc1p Clc1p | H2O [cytoplasm] + GTP [cytoplasm] + KLMA 70186 mature[Golgi] [Golgi] → H+ [cytoplasm] + phosphate [cytoplasm] + GDP [cytoplasm] + KLMA_70186_folding [cell envelope] | several | - | - | -
r_1320_3_complex_formation | KLMA_70186_folding [cell envelope] → r 1320 3 complex [cytoplasm] | several | - | - | -
r_1329_3_complex_formation | KLMA_70186_folding [cell envelope] → r 1329 3 complex [cytoplasm] | several | - | - | -
r_1351_3_complex_formation | KLMA_70186_folding [cell envelope] → r 1351 3 complex [cytoplasm] | several | - | - | -
r_1386_3_complex_formation | KLMA_70186_folding [cell envelope] → r 1386 3 complex [cytoplasm] | several | - | - | -
r_1387_3_complex_formation | KLMA_70186_folding [cell envelope] → r 1387 3 complex [cytoplasm] | several | - | - | -
KLMA_70191 Signal peptidase | H2O [cytoplasm] + KLMA 70191 translocate 3 [cytoplasm] → KLMA_70191 [endoplasmic reticulum] + KLMA_70191_sp [endoplasmic reticulum] | several | - | - | -
KLMA_70191_OG_EROG_Pmt2p_Pmt5p_Pmt1p_Pmt6p_Pmt4p_Pmt3p_complex ER O-glycosylation | dolichyl D-mannosyl phosphate [endoplasmic reticulum] + KLMA_70191 [endoplasmic reticulum] → dolichyl phosphate[endoplasmic reticulum] + KLMA_70191_OG_M1 [endoplasmic reticulum] | several | - | - | -
KLMA_70191_OG_M1_ERNG_NG_OSTC_complex ER N-glycosylation | 10 Glucose(3)Mannose(9)GlucoseNAc(2)-PP-dolichol [endoplasmic reticulum] + KLMA_70191_OG_M1 [endoplasmic reticulum] → 10 dolichyl phosphate[endoplasmic reticulum] + KLMA_70191_OG_M1_G3M9 [endoplasmic reticulum] | several | - | - | -
KLMA_70191_export sp to cytosol | KLMA_70191_sp [endoplasmic reticulum] → KLMA 70191 sp [cytoplasm] | several | - | - | -
KLMA_70191_OG_M1_M9_Survaliancecplx formation of misfoled protein_Yos9p_Hrd1p_Hrd3p | 8 Ubiquitin for Transfer [cytoplasm] + KLMA_70191_OG_M1_M9_misf_G5 [endoplasmic reticulum] → 8 Ubiquitin [cytoplasm] + KLMA 70191 OG M1 M9 misf G6 [cytoplasm] | several | - | - | -
KLMA 70191 OG M1 M9 ERAD sec Dsk2p Rad23p Png1p Uba1p complex | KLMA 70191 OG M1 M9 misf G6 [cytoplasm] → 20 N-acetyl-alpha-D-glucosamine 1-phosphate [cytoplasm] + 71 D-mannose [endoplasmic reticulum] + KLMA 70191 misfolding [cytoplasm] | several | - | - | -
KLMA 70191 OG M1 M8 GNG G4 GOG G2 mature LDSV Arf1p Sec3p Sec5p Sec6p Sec8p Sec10p Sec15p Exo70p Exo84p Sec4p Chc1p Clc1p | H2O [cytoplasm] + GTP [cytoplasm] + KLMA 70191 OG M1 M8 GNG G4 GOG G2 mature[Golgi] [Golgi] → H+ [cytoplasm] + phosphate [cytoplasm] + GDP [cytoplasm] + KLMA_70191_folding [cell envelope] | several | - | - | -
r_1222_3_complex_formation | KLMA_70191_folding [cell envelope] → r 1222 3 complex [cytoplasm] | several | - | - | -
r_1232_3_complex_formation | KLMA_70191_folding [cell envelope] → r 1232 3 complex [cytoplasm] | several | - | - | -
r_1234_3_complex_formation | KLMA_70191_folding [cell envelope] → r 1234 3 complex [cytoplasm] | several | - | - | -
r_1236_3_complex_formation | KLMA_70191_folding [cell envelope] → r 1236 3 complex [cytoplasm] | several | - | - | -
r_1240_3_complex_formation | KLMA_70191_folding [cell envelope] → r 1240 3 complex [cytoplasm] | several | - | - | -
r_1248_5_complex_formation | KLMA_70191_folding [cell envelope] → r 1248 5 complex [cytoplasm] | several | - | - | -
r_1260_5_complex_formation | KLMA_70191_folding [cell envelope] → r 1260 5 complex [cytoplasm] | several | - | - | -
r_1276_3_complex_formation | KLMA_70191_folding [cell envelope] → r 1276 3 complex [cytoplasm] | several | - | - | -
r_1277_3_complex_formation | KLMA_70191_folding [cell envelope] → r 1277 3 complex [cytoplasm] | several | - | - | -
r_1278_3_complex_formation | KLMA_70191_folding [cell envelope] → r 1278 3 complex [cytoplasm] | several | - | - | -
r_1288_3_complex_formation | KLMA_70191_folding [cell envelope] → r 1288 3 complex [cytoplasm] | several | - | - | -
r_1307_3_complex_formation | KLMA_70191_folding [cell envelope] → r 1307 3 complex [cytoplasm] | several | - | - | -
r_1308_3_complex_formation | KLMA_70191_folding [cell envelope] → r 1308 3 complex [cytoplasm] | several | - | - | -
KLMA_70199 Signal peptidase | H2O [cytoplasm] + KLMA 70199 translocate 3 [cytoplasm] → KLMA_70199 [endoplasmic reticulum] + KLMA_70199_sp [endoplasmic reticulum] | several | - | - | -
KLMA_70199_OG_EROG_Pmt2p_Pmt5p_Pmt1p_Pmt6p_Pmt4p_Pmt3p_complex ER O-glycosylation | dolichyl D-mannosyl phosphate [endoplasmic reticulum] + KLMA_70199 [endoplasmic reticulum] → dolichyl phosphate[endoplasmic reticulum] + KLMA_70199_OG_M1 [endoplasmic reticulum] | several | - | - | -
KLMA_70199_OG_M1_ERNG_NG_OSTC_complex ER N-glycosylation | 5 Glucose(3)Mannose(9)GlucoseNAc(2)-PP-dolichol [endoplasmic reticulum] + KLMA_70199_OG_M1 [endoplasmic reticulum] → 5 dolichyl phosphate[endoplasmic reticulum] + KLMA_70199_OG_M1_G3M9 [endoplasmic reticulum] | several | - | - | -
KLMA_70199_export sp to cytosol | KLMA_70199_sp [endoplasmic reticulum] → KLMA 70199 sp [cytoplasm] | several | - | - | -
KLMA 70199 OG M1 M9 ERADM sec Sbh1p Sss1p Ssh1p Cdc48p Ubx2p Ufd1p Npl4p complex | 8 Ubiquitin for Transfer [cytoplasm] + KLMA_70199_OG_M1_M9_misf_G5 [endoplasmic reticulum] → 8 Ubiquitin [cytoplasm] + KLMA 70199 OG M1 M9 misf G6 [cytoplasm] | several | - | - | -
KLMA 70199 OG M1 M9 ERAD sec Dsk2p Rad23p Png1p Uba1p complex | KLMA 70199 OG M1 M9 misf G6 [cytoplasm] → 10 N-acetyl-alpha-D-glucosamine 1-phosphate [cytoplasm] + 36 D-mannose [endoplasmic reticulum] + KLMA 70199 misfolding [cytoplasm] | several | - | - | -
KLMA 70199 OG M1 M8 GNG G4 GOG G2 mature GLER COPI formation Arf1p Gea1p Gea2p Rer1p Erd2p Cop1p Sec26p Sec27p Sec21p Ret2p Sec28p Ret3p | 2 H2O [cytoplasm] + 2 GTP [cytoplasm] + KLMA 70199 OG M1 M8 GNG G4 GOG G2 mature[Golgi] [Golgi] → 2 H+ [cytoplasm] + 2 phosphate [cytoplasm] + 2 GDP [cytoplasm] + KLMA 70199 OG M1 M8 GNG G4 GOG G2 mature COPI G1 [cytoplasm] | several | - | - | -
KLMA 70199 OG M1 M8 GNG G4 GOG G2 mature GLER COPI uncoating and fission Rer1p Ret2p Cop1p Sec27p Sec21p Bet1p | KLMA 70199 OG M1 M8 GNG G4 GOG G2 mature COPI G1 [cytoplasm] → KLMA_70199_mature [endoplasmic reticulum] | several | - | - | -
KLMA_70199_OG_M1_M8_GNG_G4_GOG_G2_mature_GLER3_final demand | KLMA_70199_mature [endoplasmic reticulum] → KLMA_70199_folding [endoplasmic reticulum membrane] | several | - | - | -
r_0890_fwd_complex_formation | KLMA_70199_folding [endoplasmic reticulum membrane] → r 0890 fwd complex [cytoplasm] | several | - | - | -
r_0890_rvs_complex_formation | KLMA_70199_folding [endoplasmic reticulum membrane] → r 0890 rvs complex [cytoplasm] | several | - | - | -
r_0891_fwd_complex_formation | KLMA_70199_folding [endoplasmic reticulum membrane] → r 0891 fwd complex [cytoplasm] | several | - | - | -
r_0891_rvs_complex_formation | KLMA_70199_folding [endoplasmic reticulum membrane] → r 0891 rvs complex [cytoplasm] | several | - | - | -
KLMA_70202 Signal peptidase | H2O [cytoplasm] + KLMA 70202 translocate 3 [cytoplasm] → KLMA_70202 [endoplasmic reticulum] + KLMA_70202_sp [endoplasmic reticulum] | several | - | - | -
KLMA_70202_ERNG_NG_OSTC_complex ER N-glycosylation | Glucose(3)Mannose(9)GlucoseNAc(2)-PP-dolichol [endoplasmic reticulum] + KLMA_70202 [endoplasmic reticulum] → dolichyl phosphate[endoplasmic reticulum] + KLMA_70202_G3M9 [endoplasmic reticulum] | several | - | - | -
KLMA_70202_export sp to cytosol | KLMA_70202_sp [endoplasmic reticulum] → KLMA 70202 sp [cytoplasm] | several | - | - | -
KLMA_70202_M9_Survaliancecplx formation of misfoled protein_Yos9p_Hrd1p_Hrd3p | 8 Ubiquitin for Transfer [cytoplasm] + KLMA_70202_M9_misf_G5 [endoplasmic reticulum] → 8 Ubiquitin [cytoplasm] + KLMA 70202 M9 misf G6 [cytoplasm] | several | - | - | -
KLMA 70202 M9 ERAD sec Dsk2p Rad23p Png1p Uba1p complex | KLMA 70202 M9 misf G6 [cytoplasm] → 2 N-acetyl-alpha-D-glucosamine 1-phosphate [cytoplasm] + 7 D-mannose [endoplasmic reticulum] + KLMA 70202 misfolding [cytoplasm] | several | - | - | -
KLMA 70202 M8 GNG G4 mature LDSV Arf1p Sec3p Sec5p Sec6p Sec8p Sec10p Sec15p Exo70p Exo84p Sec4p Chc1p Clc1p | H2O [cytoplasm] + GTP [cytoplasm] + KLMA 70202 M8 GNG G4 mature[Golgi] [Golgi] → H+ [cytoplasm] + phosphate [cytoplasm] + GDP [cytoplasm] + KLMA_70202_folding [cell envelope] | several | - | - | -
r_1223_18_complex_formation | KLMA_70202_folding [cell envelope] → r 1223 18 complex [cytoplasm] | several | - | - | -
r_1225_18_complex_formation | KLMA_70202_folding [cell envelope] → r 1225 18 complex [cytoplasm] | several | - | - | -
r_1227_17_complex_formation | KLMA_70202_folding [cell envelope] → r 1227 17 complex [cytoplasm] | several | - | - | -
r_1229_17_complex_formation | KLMA_70202_folding [cell envelope] → r 1229 17 complex [cytoplasm] | several | - | - | -
r_1231_17_complex_formation | KLMA_70202_folding [cell envelope] → r 1231 17 complex [cytoplasm] | several | - | - | -
r_1280_17_complex_formation | KLMA_70202_folding [cell envelope] → r 1280 17 complex [cytoplasm] | several | - | - | -
r_1287_17_complex_formation | KLMA_70202_folding [cell envelope] → r 1287 17 complex [cytoplasm] | several | - | - | -
r_1290_17_complex_formation | KLMA_70202_folding [cell envelope] → r 1290 17 complex [cytoplasm] | several | - | - | -
r_1300_16_complex_formation | KLMA_70202_folding [cell envelope] → r 1300 16 complex [cytoplasm] | several | - | - | -
r_1302_17_complex_formation | KLMA_70202_folding [cell envelope] → r 1302 17 complex [cytoplasm] | several | - | - | -
KLMA_70214_Post_translation_PSTA_sec_BIP_NEFS_complex | 14 ATP [cytoplasm] + 14 H2O [cytoplasm] + KLMA 70214 translocate 3 [cytoplasm] → 14 H+ [cytoplasm] + 14 ADP [cytoplasm] + 14 phosphate [cytoplasm] + KLMA_70214 [endoplasmic reticulum] | several | - | - | -
KLMA_70214_Survaliancecplx formation of misfoled protein_Yos9p_Hrd1p_Hrd3p | 8 Ubiquitin for Transfer [cytoplasm] + KLMA_70214_misf_G5 [endoplasmic reticulum] → 8 Ubiquitin [cytoplasm] + KLMA 70214 misf G6 [cytoplasm] | several | - | - | -
KLMA 70214 mature LDSV Arf1p Sec3p Sec5p Sec6p Sec8p Sec10p Sec15p Exo70p Exo84p Sec4p Chc1p Clc1p | H2O [cytoplasm] + GTP [cytoplasm] + KLMA 70214 mature[Golgi] [Golgi] → H+ [cytoplasm] + phosphate [cytoplasm] + GDP [cytoplasm] + KLMA_70214_folding [cell envelope] | several | - | - | -
r_1318_2_complex_formation | KLMA_70214_folding [cell envelope] → r 1318 2 complex [cytoplasm] | several | - | - | -
r_1319_2_fwd_complex_formation | KLMA_70214_folding [cell envelope] → r 1319 2 fwd complex [cytoplasm] | several | - | - | -
r_1319_2_rvs_complex_formation | KLMA_70214_folding [cell envelope] → r 1319 2 rvs complex [cytoplasm] | several | - | - | -
r_1322_2_complex_formation | KLMA_70214_folding [cell envelope] → r 1322 2 complex [cytoplasm] | several | - | - | -
r_1327_2_complex_formation | KLMA_70214_folding [cell envelope] → r 1327 2 complex [cytoplasm] | several | - | - | -
r_1330_2_complex_formation | KLMA_70214_folding [cell envelope] → r 1330 2 complex [cytoplasm] | several | - | - | -
r_1332_2_complex_formation | KLMA_70214_folding [cell envelope] → r 1332 2 complex [cytoplasm] | several | - | - | -
r_1340_2_complex_formation | KLMA_70214_folding [cell envelope] → r 1340 2 complex [cytoplasm] | several | - | - | -
r_1342_2_complex_formation | KLMA_70214_folding [cell envelope] → r 1342 2 complex [cytoplasm] | several | - | - | -
r_1345_2_complex_formation | KLMA_70214_folding [cell envelope] → r 1345 2 complex [cytoplasm] | several | - | - | -
r_1354_2_complex_formation | KLMA_70214_folding [cell envelope] → r 1354 2 complex [cytoplasm] | several | - | - | -
r_1356_2_complex_formation | KLMA_70214_folding [cell envelope] → r 1356 2 complex [cytoplasm] | several | - | - | -
r_1357_2_complex_formation | KLMA_70214_folding [cell envelope] → r 1357 2 complex [cytoplasm] | several | - | - | -
r_1359_2_complex_formation | KLMA_70214_folding [cell envelope] → r 1359 2 complex [cytoplasm] | several | - | - | -
r_1361_2_complex_formation | KLMA_70214_folding [cell envelope] → r 1361 2 complex [cytoplasm] | several | - | - | -
r_1362_2_complex_formation | KLMA_70214_folding [cell envelope] → r 1362 2 complex [cytoplasm] | several | - | - | -